1120926.3 (emmamglass/ProbioticsAndWomensHealth): Inositol phosphate metabolism
Organism: Acinetobacter gerneri DSM 14967 = CIP 107464 = MTCC 9824
5 reactions and 4 genes.
The model file names no subsystems; reactions are grouped by the subsystem or pathway that their identifiers have in BiGG, VMH, KEGG or MetaCyc, so a group may be only a fragment of its pathway.
Identifiers like obg:Verru16b_01485 are KEGG genes, often of other species, which seem to stand in for this genome's matching genes.

reaction | equation | compartment | EC | gene rule | PMID
rxn28543_c: Myo-Inositol-Hexaphosphate 3-Phosphohydrolase | Phytate + H2O <-> Inositol 1,2,4,5,6-pentakisphosphate + Phosphate | cytosol | 3.1.3.62, 3.1.3.8 | obg:Verru16b_01485 | -
rxn30897_c: 1D-myo-Inositol 1-phosphate phosphohydrolase | Inositol 1-phosphate + H2O -> L-Inositol + Phosphate | cytosol | 3.1.3.25 | aid:CTZ23_01810 | -
rxn28169_c: 1D-myo-Inositol 4-phosphate phosphohydrolase | Inositol 4-phosphate + H2O -> Phosphate + L-Inositol | cytosol | 3.1.3.25 | aid:CTZ23_01810 | -
rxn17854_c: Inositol-1,3,4,5-Tetrakisphosphate 3-Phosphatase | Inositol 1,3,4,5-tetrakisphosphate + H2O <-> Ins(1,4,5)P3 + Phosphate | cytosol | 3.1.3.62 | fmo:C4N19_07540 | -
rxn16798_c: D-Chiro-Inositol:Nad+ Oxidoreductase | (+)-chiro-inositol + NAD <-> (2R,3R,4S,5S,6R)-2,3,4,5,6-pentahydroxycyclohexanone + NADH + H+ | cytosol | 1.1.1.18, 1.1.1.369 | tes:BW730_14080 | -

Genes: obg:Verru16b_01485, aid:CTZ23_01810, fmo:C4N19_07540, tes:BW730_14080